KBase model GCF_000829195.1: Oxidative Phosphorylation
Organism: Bacillus sp. OxB-1
12 reactions and 15 genes.
The model file names no subsystems; reactions are grouped by the subsystem or pathway that their identifiers have in BiGG, VMH, KEGG or MetaCyc, so a group may be only a fragment of its pathway.

- 2 H+ [cytosol] + H2 [cytosol] + Ubiquinone-8 [cytosol] => 2 H+ [extracellular space] + Ubiquinol-8 [cytosol]. hydrogenase (ubiquinone-8: 2 protons) (EC 1.18.99.1), encoded by OXB_RS01775.
- FADH2 + Ubiquinone-8 => FAD + H+ + Ubiquinol-8 in the cytosol. succinate dehyrdogenase, encoded by (OXB_RS15925 and OXB_RS15920) or OXB_RS15930.
- NADH + H+ + 2-Demethylmenaquinone 8 => NAD + 2-Demethylmenaquinol 8 in the cytosol. quinone reductase (EC 1.6.5.2, 1.6.5.3), encoded by OXB_RS00360 and OXB_RS09145 and OXB_RS00385.
- NADH [cytosol] + 3.8 H+ [cytosol] + 2-Demethylmenaquinone 8 [cytosol] <=> NAD [cytosol] + 2.8 H+ [extracellular space] + 2-Demethylmenaquinol 8 [cytosol]. NADH dehydrogenase (demethylmenaquinone-8 & 2.8 protons) (EC 1.6.5.3), encoded by OXB_RS13635.
- L-Lactate + Ubiquinone-8 => Pyruvate + Ubiquinol-8 in the cytosol. lactate oxidation (EC 1.1.2.3), encoded by OXB_RS08070.
- 2 H+ [cytosol] + Nitrate [cytosol] + Ubiquinol-8 [cytosol] => H2O [cytosol] + 2 H+ [extracellular space] + Nitrite [cytosol] + Ubiquinone-8 [cytosol]. Nitrate reductase (Ubiquinol-8) (EC 1.7.99.4), encoded by OXB_RS06645 and OXB_RS06650 and OXB_RS06640 and OXB_RS06655.
- 2 H+ [cytosol] + Nitrate [cytosol] + Menaquinol 8 [cytosol] <=> H2O [cytosol] + 2 H+ [extracellular space] + Nitrite [cytosol] + Menaquinone 8 [cytosol]. Nitrate reductase (Menaquinol-8), encoded by OXB_RS06645 and OXB_RS06650 and OXB_RS06640 and OXB_RS06655.
- NADH + H+ + Menaquinone 8 => NAD + Menaquinol 8 in the cytosol. NADH dehydrogenase (menaquinone-8 & 0 protons) (EC 1.6.5.3), encoded by OXB_RS00360 and OXB_RS09145 and OXB_RS00385.
- 0.5 O2 [cytosol] + 2 H+ [cytosol] + Menaquinol 8 [cytosol] => H2O [cytosol] + 2 H+ [extracellular space] + Menaquinone 8 [cytosol]. cytochrome oxidase bd (menaquinol-8: 2 protons), encoded by OXB_RS01775 or OXB_RS01770 or OXB_RS15930.
- NADH [cytosol] + 3 H+ [cytosol] + Menaquinone 8 [cytosol] => NAD [cytosol] + 2 H+ [extracellular space] + Menaquinol 8 [cytosol]. NADH dehydrogenase (menaquinone-8 & 2 protons) (EC 1.6.5.3), encoded by OXB_RS13635.
- Glycerol-3-phosphate + Menaquinone 8 => Glycerone-phosphate + Menaquinol 8 in the cytosol. glycerol-3-phosphate dehydrogenase (menaquinone-8) (EC 1.1.99.5), encoded by OXB_RS10790.
- L-Lactate + Menaquinone 8 => Pyruvate + Menaquinol 8 in the cytosol. L-Lactate dehydrogenase (menaquinone) (EC 1.1.2.3), encoded by OXB_RS08070.